One subsystem of EMBL GEMs Ruminococcus flavefaciens MC2020, a genome-scale metabolic model of Ruminococcus flavefaciens MC2020: 5 reactions and 1 gene.
The model file names no subsystems; reactions are grouped by the subsystem or pathway that their identifiers have in BiGG, VMH, KEGG or MetaCyc, so a group may be only a fragment of its pathway.

reaction | equation | compartment | EC | gene rule | PMID
3OXOADPt LPAREN ex RPAREN | 3-Oxoadipate [extracellular space] <-> 3-Oxoadipate [periplasm] | several | - | - | -
Fe-enterobactin transport via ton system (extracellular) | Fe-enterobactin [extracellular space] + H+ [periplasm] -> H+ [cytosol] + Fe-enterobactin [periplasm] | several | - | - | -
4-hydroxyphenylacetate transport via diffusion (extracellular to periplasm) | 4-Hydroxyphenylacetate [extracellular space] <-> 4-Hydroxyphenylacetate [periplasm] | several | - | WP_031561603.1 | -
Octadecenoate (n-C18:1) transport via facilitated irreversible diffusion (extracellular to periplasm) | Octadecenoate (n-C18:1) [extracellular space] -> Octadecenoate (n-C18:1) [periplasm] | several | - | - | -
Salmochelin S4 Fe III transport via ton system extracellular | H+ [periplasm] + Salmochelin-S4-Fe-III [extracellular space] -> H+ [cytosol] + Salmochelin-S4-Fe-III [periplasm] | several | - | - | -

Subsystem: Transport, Outer Membrane